Cofactor and Prosthetic Group Biosynthesis in Rickettsia prowazekii str. Madrid E
Subsystem of No description (dengxiao01/model_contorl), a genome-scale metabolic model of Rickettsia prowazekii str. Madrid E. It holds 12 reactions and 12 genes.
The model file names no subsystems; reactions are grouped by the subsystem or pathway that their identifiers have in BiGG, VMH, KEGG or MetaCyc, so a group may be only a fragment of its pathway.

1. mnxr101882, EC 2.7.1.23
   H(+) + ADP + NADP(+) <=> ATP + NAD(+)  (generic compartment 1)
   Genes: nadK;RP440
   Rhea 18629, 18630; KEGG R00104; MetaNetX MNXR101882

2. mnxr183202, EC 1.7.1.13
   7-aminomethyl-7-carbaguanine + 2 NADP(+) <=> 3 H(+) + 7-cyano-7-deazaguanine + 2 NADPH  (generic compartment 1)
   Genes: queF;RP072
   Rhea 13409, 13410; KEGG R07605; MetaNetX MNXR183202

3. mnxr173887, EC 6.3.4.20
   H(+) + ADP + 7-cyano-7-deazaguanine + phosphate + H2O <=> ATP + NH4(+) + 7-carboxy-7-deazaguanine  (generic compartment 1)
   Genes: queC;RP694
   Rhea 27982, 27983; KEGG R09978; MetaNetX MNXR173887

4. mnxr100658, EC 2.5.1.61, 4.3.1.8
   hydroxymethylbilane + 4 NH4(+) <=> 4 porphobilinogen + H2O  (generic compartment 1)
   Genes: hemC;RP466
   Rhea 13185, 13186; KEGG R00084; MetaNetX MNXR100658

5. mnxr183276, EC 4.3.99.3
   H(+) + 6-carboxy-5,6,7,8-tetrahydropterin <=> NH4(+) + 7-carboxy-7-deazaguanine  (generic compartment 1)
   Genes: queE;RP607
   Rhea 27974, 27975; KEGG R10002; MetaNetX MNXR183276

6. mnxr189646, EC 3.5.4.16
   GTP + H2O <=> H(+) + 7,8-dihydroneopterin 3'-triphosphate + formate  (generic compartment 1)
   Genes: folE;RP383
   Rhea 17473, 17474; KEGG R00424; MetaNetX MNXR189646

7. mnxr95095, EC 4.1.2.50
   2 H(+) + 6-carboxy-5,6,7,8-tetrahydropterin + triphosphate + acetaldehyde <=> 7,8-dihydroneopterin 3'-triphosphate + H2O  (generic compartment 1)
   Genes: queD;RP178
   Rhea 27966, 27967; KEGG R09959; MetaNetX MNXR95095

8. mnxr190944, EC 2.7.1.24
   3'-dephospho-CoA + ATP <=> H(+) + ADP + CoA  (generic compartment 1)
   Genes: coaE;RP731
   Rhea 18245, 18246; KEGG R00130; MetaNetX MNXR190944

9. mnxr96880, EC 1.3.3.3
   2 CO2 + protoporphyrinogen IX + 2 H2O <=> 2 H(+) + O2 + coproporphyrinogen III  (generic compartment 1)
   Genes: hemF;RP882
   Rhea 18257, 18258; KEGG R03220; MetaNetX MNXR96880

10. mnxr105140, EC 4.1.1.37
   4 CO2 + coproporphyrinogen III <=> 4 H(+) + uroporphyrinogen III  (generic compartment 1)
   Genes: hemE;RP885
   Rhea 19865, 19866; KEGG R03197; MetaNetX MNXR105140

11. mnxr99471, EC 4.99.1.1
   protoporphyrin IX + Fe(2+) <=> 2 H(+) + heme b  (generic compartment 1)
   Genes: hemH;RP884
   Rhea 22584, 22585; KEGG R00310; MetaNetX MNXR99471

12. mnxr115959, EC 2.5.1.-, 2.5.1.141
   (2E,6E)-farnesyl diphosphate + heme b + H2O <=> Fe(II)-heme o + diphosphate  (generic compartment 1)
   Genes: ctaB;RP346
   Rhea 28070, 28071; KEGG R07411; MetaNetX MNXR115959